Zeatin biosynthesis in Pseudomonas aeruginosa (strain LESB58)
Subsystem of Path2Models BMID000000141243, a genome-scale metabolic model of Pseudomonas aeruginosa (strain LESB58). It holds 1 reaction and 1 gene.
The model assigns no subsystems; reactions are grouped by the KEGG pathway of their KEGG reaction, so a group may be only a fragment of its pathway. Arrows are two-way because the pipeline did not curate directions.

1. delta2-isopentenyl-diphosphate:tRNA isopentenyltransferase, EC 2.5.1.75, 2.5.1.8
   Dimethylallyl diphosphate + polynucleotide <=> diphosphate(3-) + tRNA containing 6-isopentenyladenosine  (intracellular)
   Genes: PLES_53311
   KEGG R01122